Glyoxylate and dicarboxylate metabolism in Companilactobacillus farciminis KCTC 3681 = DSM 20184
Subsystem of Lactobacillus farciminis KCTC 3681 = DSM 20184 (Tjmoutinho/Lactobacillus), a genome-scale metabolic model of Companilactobacillus farciminis KCTC 3681 = DSM 20184. It holds 6 reactions and 6 genes.
The model file names no subsystems; reactions are grouped by the subsystem or pathway that their identifiers have in BiGG, VMH, KEGG or MetaCyc, so a group may be only a fragment of its pathway.

1. (3R)-3-Hydroxybutanoyl-CoA hydro-lyase, EC 4.2.1.55
   (R)-3-Hydroxybutanoyl-CoA <=> H2O + Crotonyl-CoA  (cytosol)
   Genes: 936140_._5_._peg_._478 or 936140_._5_._peg_._479

2. (R)-Glycerate:NAD+ oxidoreductase, EC 1.1.1.60
   NAD + Glycerate <=> NADH + H+ + Tartronate semialdehyde  (cytosol)
   Genes: 936140_._5_._peg_._1809 or 936140_._5_._peg_._1809

3. (R)-Glycerate:NADP+ oxidoreductase, EC 1.1.1.60
   NADP + Glycerate <=> NADPH + H+ + Tartronate semialdehyde  (cytosol)
   Genes: 936140_._5_._peg_._1809 or 936140_._5_._peg_._1809

4. glycine synthase, EC 1.4.4.2, 1.8.1.4, 2.1.2.10
   NAD + Glycine + Tetrahydrofolate <=> NADH + CO2 + NH3 + 5-10-Methylenetetrahydrofolate  (cytosol)
   Genes: 936140_._5_._peg_._1470

5. 2-Phosphoglycolate phosphohydrolase, EC 3.1.3.18
   H2O + 2-Phosphoglycolate => Phosphate + Glycolate  (cytosol)
   Genes: 936140_._5_._peg_._1792

6. hydroxypyruvate carboxy-lyase (glycolaldehyde-forming), EC 4.1.1.40
   H+ + Hydroxypyruvate <=> CO2 + Glycolaldehyde  (cytosol)
   Genes: 936140_._5_._peg_._426

Genes: 936140_._5_._peg_._478, 936140_._5_._peg_._479, 936140_._5_._peg_._1809, 936140_._5_._peg_._1470, 936140_._5_._peg_._1792, 936140_._5_._peg_._426